One subsystem of EMBL GEMs Mycobacterium icosiumassiliensis 8WA6, a genome-scale metabolic model of Mycobacterium icosiumassiliensis 8WA6: 4 reactions and 4 genes.
The model file names no subsystems; reactions are grouped by the subsystem or pathway that their identifiers have in BiGG, VMH, KEGG or MetaCyc, so a group may be only a fragment of its pathway.

- D-Alanyl-D-alanine + H2O => 2 D-Alanine in the cytosol. D-alanine-D-alanine dipeptidase (EC 3.4.13.22), encoded by WP_067969464.1 or WP_067970444.1.
- H2O + Two disacharide linked murein units, pentapeptide crosslinked tetrapeptide (A2pm->D-ala) (middle of chain) => Two linked disacharide pentapeptide and tetrapeptide murein units (uncrosslinked, middle of chain) in the periplasm. Murein D,D-endopeptidase (murein5px4p) (periplasm), encoded by WP_067976504.1.
- Two linked disacharide tetrapeptide murein units (uncrosslinked, middle of chain) => 2 N-Acetyl-D-glucosamine(anhydrous)N-Acetylmuramyl-tetrapeptide in the periplasm. Murein lytic transglycosylase (murein4p4p) (periplasm), no gene assigned.
- N-Acetyl-D-glucosamine(anhydrous)N-Acetylmuramyl-tetrapeptide + H2O => L-alanine-D-glutamate-meso-2,6-diaminoheptanedioate-D-alanine + N-Acetyl-D-glucosamine(anhydrous)N-Acetylmuramic acid in the periplasm. N-Acetyl-D-glucosamine(anhydrous)N-Acetylmuramyl-tetrapeptide amidase (periplasm), encoded by WP_067976837.1.

Genes: WP_067976837.1, WP_067969464.1, WP_067970444.1, WP_067976504.1

Subsystem: Murein Recycling